yl_cyto_manipulated (erik40021/Modeling_iGEM): Transport, Peroxisomal
Organism: an organism or community that the file does not name
3 reactions.

1. Decanedioate peroxisomal transport (C10DCtp)
   Decanedioate [cytoplasm] -> Decanedioate [peroxisome]

2. Dodecanedioate peroxisomal transport (C12DCtp)
   Dodecanedioate [cytoplasm] -> Dodecanedioate [peroxisome]

3. Hexadecanedioate peroxisomal transport (C16DCtp)
   Hexadecanedioate [cytoplasm] -> DHexadecanedioate [peroxisome]